iCN718 strain model 470.2671: Extracellular exchange
Organism: Acinetobacter baumannii strain 470.2671
119 reactions.

Boundary reactions, extracellular space, both ways: CO2; Sodium; Nitrite; O2; H+; Maltose C12H22O11; D-Fructose; D-Glucose; D Gluconate C6H11O7; D-Mannitol; N-Acetyl-D-glucosamine; Sucrose C12H22O11; Trehalose; D-Glycerate 2-phosphate; 3-Phospho-D-glycerate; Acetate; 2-Oxoglutarate; Citrate; Formate; Fumarate; Succinate; Isocitrate; L-Malate; Glycolate C2H3O3; Nitrate; Phosphate; Sulfate; L-Alanine; L-Arginine; L-Asparagine; L-Aspartate; L-Cysteine; D-Alanine; D-Glutamate; L-Glutamine; L-Glutamate; Glycine; L-Histidine; L-Isoleucine; L-Leucine; L-Lysine; L-Methionine; L-Phenylalanine; L-Proline; L-Serine; L-Threonine; L-Tryptophan; L-Tyrosine; L-Valine; D-Serine; Ornithine; Putrescine; Spermidine; Urea CH4N2O; Choline C5H14NO; Adenosine; Cytidine; Deoxyadenosine; Deoxycytidine; Deoxyguanosine; Thymidine C10H14N2O5; Deoxyuridine; Guanosine; Uridine; Cytosine; Xanthine; Uracil; Taurine C2H7NO3S; Ethanolamine; Glycine betaine; Benzoate; Ammonium; Chloride; Magnesium; H2O; L-Arabinose; D-Glucarate; D-Galactose; D-Mannose; Galactitol; D-Sorbitol; Glycerol; L-Fucose; D-Gluconate; Glycerol 3-phosphate; D-Xylose; L-Lactate; D-Glucose 6-phosphate; D-Ribose; L-Rhamnose; Melibiose C12H22O11; D-Aspartate; D-Glucosamine; 1,3-Propanediol; 2-Oxobutanoate; L-tartrate; D-Glucose 1-phosphate; D-Fructose 6-phosphate; Beta Methylglucoside C7H14O6; Ribitol; Maltotriose C18H32O16; Myo-Inositol; Propionate (n-C3:0); D-Galactarate; Glyoxylate; Inosine; Gly glu L C7H11N2O5; Acetoacetate; N-Acetyl-D-mannosamine; D-Malate; 4 Hydroxyphenylacetic acid C8H8O3; 3 Hydroxyphenylacetic acid C8H8O3; Tyramine; D-Allose; L-Lyxose; Pyruvate; D-Galacturonate; Phenethylamine; Lactose C12H22O11.